One subsystem of iML1515_NMN_calvin_anaerobic (SystemsBioinformatics/CatProductsAnalysis), a genome-scale metabolic model of Escherichia coli str. K-12 substr. MG1655: 1 reaction.
The model file names no subsystems; reactions are grouped by the subsystem or pathway that their identifiers have in BiGG, VMH, KEGG or MetaCyc, so a group may be only a fragment of its pathway.

Boundary reactions, extracellular space, leaves the system: Choline.

Subsystem: type IV lipoteichoic acid biosynthesis (S. pneumoniae)